Metabolic pathways - Azospira inquinata (part 2 of 6)
KEGG pathway aiq01100
Organism: Azospira inquinata (Prokaryotes > Bacteria > Betaproteobacteria > Azospira)
The steps and any description are KEGG's general ones. This genome's genes are matched to them by orthology.
Only part of this genome's gene assignments is listed here.

Pimeloyl-ACP biosynthesis, BioC-BioH pathway, malonyl-ACP => pimeloyl-ACP (module M00572, complete in this genome):
10. Pimeloyl-[acyl-carrier protein] methyl ester <=> Pimeloyl-[acyl-carrier protein]. Pimeloyl-[acyl-carrier protein] methyl ester + H2O <=> Pimeloyl-[acyl-carrier protein] + Methanol (R09725, EC 3.1.1.85). Catalysed by pimeloyl-[acyl-carrier protein] methyl ester esterase: Azoinq_01660.

Histidine biosynthesis, PRPP => histidine (module M00026, complete in this genome):
1. 5-Phospho-alpha-D-ribose 1-diphosphate <=> 1-(5-Phospho-D-ribosyl)-ATP. 1-(5-Phospho-D-ribosyl)-ATP + Diphosphate <=> ATP + 5-Phospho-alpha-D-ribose 1-diphosphate (R01071, EC 2.4.2.17). Catalysed by ATP phosphoribosyltransferase: Azoinq_03545; ATP phosphoribosyltransferase regulatory subunit: Azoinq_12910.
2. 1-(5-Phospho-D-ribosyl)-ATP <=> Phosphoribosyl-AMP. 1-(5-Phospho-D-ribosyl)-ATP + H2O <=> Phosphoribosyl-AMP + Diphosphate (R04035, EC 3.6.1.31). Catalysed by phosphoribosyl-ATP pyrophosphohydrolase: Azoinq_03505.
3. Phosphoribosyl-AMP <=> 5-(5-Phospho-D-ribosylaminoformimino)-1-(5-phosphoribosyl)-imidazole-4-carboxamide. Phosphoribosyl-AMP + H2O <=> 5-(5-Phospho-D-ribosylaminoformimino)-1-(5-phosphoribosyl)-imidazole-4-carboxamide (R04037, EC 3.5.4.19). Catalysed by phosphoribosyl-AMP cyclohydrolase: hisI (Azoinq_03510).
4. 5-(5-Phospho-D-ribosylaminoformimino)-1-(5-phosphoribosyl)-imidazole-4-carboxamide <=> N-(5'-Phospho-D-1'-ribulosylformimino)-5-amino-1-(5''-phospho-D-ribosyl)-4-imidazolecarboxamide (R04640, EC 5.3.1.16). Catalysed by phosphoribosylformimino-5-aminoimidazole carboxamide ribotide isomerase: hisA (Azoinq_03520).
5. N-(5'-Phospho-D-1'-ribulosylformimino)-5-amino-1-(5''-phospho-D-ribosyl)-4-imidazolecarboxamide <=> D-erythro-1-(Imidazol-4-yl)glycerol 3-phosphate. N-(5'-Phospho-D-1'-ribulosylformimino)-5-amino-1-(5''-phospho-D-ribosyl)-4-imidazolecarboxamide + L-Glutamine <=> D-erythro-1-(Imidazol-4-yl)glycerol 3-phosphate + 1-(5'-Phosphoribosyl)-5-amino-4-imidazolecarboxamide + L-Glutamate (R04558, EC 4.3.2.10). Catalysed by imidazole glycerol-phosphate synthase subunit HisF: hisF (Azoinq_03515); imidazole glycerol-phosphate synthase subunit HisH: hisH (Azoinq_03525).
6. D-erythro-1-(Imidazol-4-yl)glycerol 3-phosphate <=> 3-(Imidazol-4-yl)-2-oxopropyl phosphate. D-erythro-1-(Imidazol-4-yl)glycerol 3-phosphate <=> 3-(Imidazol-4-yl)-2-oxopropyl phosphate + H2O (R03457, EC 4.2.1.19). Catalysed by imidazoleglycerol-phosphate dehydratase: hisB (Azoinq_03530).
7. 3-(Imidazol-4-yl)-2-oxopropyl phosphate <=> L-Histidinol phosphate. L-Histidinol phosphate + 2-Oxoglutarate <=> 3-(Imidazol-4-yl)-2-oxopropyl phosphate + L-Glutamate (R03243, EC 2.6.1.9). Catalysed by histidinol-phosphate aminotransferase: Azoinq_03535, Azoinq_13255.
8. L-Histidinol phosphate <=> L-Histidinol. Reaction R03013.
9. L-Histidinol <=> L-Histidinal. L-Histidinol + NAD+ <=> L-Histidinal + NADH + H+ (R03012, EC 1.1.1.23). Catalysed by histidinol dehydrogenase: hisD (Azoinq_03540).
10. L-Histidinal <=> L-Histidine. L-Histidinal + H2O + NAD+ <=> L-Histidine + NADH + H+ (R01163, EC 1.1.1.23). Catalysed by histidinol dehydrogenase: hisD.

Gluconeogenesis, oxaloacetate => fructose-6P (module M00003, complete in this genome):
1. Oxaloacetate <=> Phosphoenolpyruvate. GTP + Oxaloacetate <=> GDP + Phosphoenolpyruvate + CO2 (R00431, EC 4.1.1.32). Catalysed by phosphoenolpyruvate carboxykinase (GTP): Azoinq_10515. Alternatively: ITP + Oxaloacetate <=> IDP + Phosphoenolpyruvate + CO2 (R00726, EC 4.1.1.32). Catalysed by phosphoenolpyruvate carboxykinase (GTP): Azoinq_10515.
2. Phosphoenolpyruvate <=> 2-Phospho-D-glycerate. 2-Phospho-D-glycerate <=> Phosphoenolpyruvate + H2O (R00658, EC 4.2.1.11). Catalysed by enolase 1/2/3: eno (Azoinq_01205).
3. 2-Phospho-D-glycerate <=> 3-Phospho-D-glycerate (R01518, EC 5.4.2.11, 5.4.2.12). Catalysed by 2,3-bisphosphoglycerate-independent phosphoglycerate mutase: Azoinq_13850; 2,3-bisphosphoglycerate-dependent phosphoglycerate mutase: Azoinq_04860.
4. 3-Phospho-D-glycerate <=> 3-Phospho-D-glyceroyl phosphate. ATP + 3-Phospho-D-glycerate <=> ADP + 3-Phospho-D-glyceroyl phosphate (R01512, EC 2.7.2.3). Catalysed by phosphoglycerate kinase: Azoinq_03790.
5. 3-Phospho-D-glyceroyl phosphate <=> D-Glyceraldehyde 3-phosphate. D-Glyceraldehyde 3-phosphate + Orthophosphate + NAD+ <=> 3-Phospho-D-glyceroyl phosphate + NADH + H+ (R01061, EC 1.2.1.12). Catalysed by glyceraldehyde 3-phosphate dehydrogenase (phosphorylating): gap (Azoinq_03750).
6. D-Glyceraldehyde 3-phosphate <=> Glycerone phosphate (R01015, EC 5.3.1.1). Catalysed by triosephosphate isomerase (TIM): Azoinq_12145.
7. Glycerone phosphate + D-Glyceraldehyde 3-phosphate <=> D-Fructose 1,6-bisphosphate. D-Fructose 1,6-bisphosphate <=> Glycerone phosphate + D-Glyceraldehyde 3-phosphate (R01068, EC 4.1.2.13). Catalysed by fructose-bisphosphate aldolase, class II: Azoinq_03845.
8. D-Fructose 1,6-bisphosphate <=> D-Fructose 6-phosphate. D-Fructose 1,6-bisphosphate + H2O <=> D-Fructose 6-phosphate + Orthophosphate (R00762, EC 3.1.3.11). Catalysed by fructose-1,6-bisphosphatase I: Azoinq_03735.

Deoxyribonucleotide biosynthesis, ADP/GDP/CDP/UDP => dATP/dGTP/dCTP/dUTP (module M00053, complete in this genome):
1. ADP <=> dADP. dADP + Thioredoxin disulfide + H2O <=> Thioredoxin + ADP (R02017, EC 1.17.4.1). Catalysed by ribonucleoside-diphosphate reductase alpha chain: Azoinq_01595, Azoinq_08300; ribonucleoside-diphosphate reductase beta chain: Azoinq_08295.
2. dADP <=> dATP. ATP + dADP <=> ADP + dATP (R01137, EC 2.7.4.6). Catalysed by nucleoside-diphosphate kinase: ndk (Azoinq_12840).
3. New starting compound: GDP <=> dGDP. dGDP + Thioredoxin disulfide + H2O <=> GDP + Thioredoxin (R02019, EC 1.17.4.1). Catalysed by ribonucleoside-diphosphate reductase alpha chain: Azoinq_01595, Azoinq_08300; ribonucleoside-diphosphate reductase beta chain: Azoinq_08295.
4. dGDP <=> dGTP. ATP + dGDP <=> ADP + dGTP (R01857, EC 2.7.4.6). Catalysed by nucleoside-diphosphate kinase: ndk.
5. New starting compound: CDP <=> dCDP. dCDP + Thioredoxin disulfide + H2O <=> Thioredoxin + CDP (R02024, EC 1.17.4.1). Catalysed by ribonucleoside-diphosphate reductase alpha chain: Azoinq_01595, Azoinq_08300; ribonucleoside-diphosphate reductase beta chain: Azoinq_08295.
6. dCDP <=> dCTP. ATP + dCDP <=> ADP + dCTP (R02326, EC 2.7.4.6). Catalysed by nucleoside-diphosphate kinase: ndk.
7. New starting compound: UDP <=> dUDP. dUDP + Thioredoxin disulfide + H2O <=> Thioredoxin + UDP (R02018, EC 1.17.4.1). Catalysed by ribonucleoside-diphosphate reductase alpha chain: Azoinq_01595, Azoinq_08300; ribonucleoside-diphosphate reductase beta chain: Azoinq_08295.
8. dUDP <=> dUTP. ATP + dUDP <=> ADP + dUTP (R02331, EC 2.7.4.6). Catalysed by nucleoside-diphosphate kinase: ndk.

Ubiquinone biosynthesis, prokaryotes, chorismate (+ polyprenyl-PP) => ubiquinol (module M00117, complete in this genome):
1. Chorismate <=> 4-Hydroxybenzoate. 4-Hydroxybenzoate + Pyruvate <=> Chorismate (R01302, EC 4.1.3.40). Catalysed by chorismate lyase: Azoinq_11435.
2. 4-Hydroxybenzoate + all-trans-Polyprenyl diphosphate <=> 4-Hydroxy-3-polyprenylbenzoate. all-trans-Polyprenyl diphosphate + 4-Hydroxybenzoate <=> 4-Hydroxy-3-polyprenylbenzoate + Diphosphate (R05000, EC 2.5.1.39). Catalysed by 4-hydroxybenzoate polyprenyltransferase: ubiA (Azoinq_09515).
3. 4-Hydroxy-3-polyprenylbenzoate <=> 2-Polyprenylphenol. 2-Polyprenylphenol + CO2 <=> 4-Hydroxy-3-polyprenylbenzoate (R04985, EC 4.1.1.98). Catalysed by 4-hydroxy-3-polyprenylbenzoate decarboxylase: ubiD (Azoinq_09520); flavin prenyltransferase: Azoinq_07765.
4. 2-Polyprenylphenol <=> 2-Polyprenyl-6-hydroxyphenol. 2-Polyprenylphenol + NADPH + H+ + Oxygen <=> 2-Polyprenyl-6-hydroxyphenol + NADP+ + H2O (R08768, EC 1.14.13.240). Catalysed by 2-polyprenylphenol 6-hydroxylase: Azoinq_09490.
5. 2-Polyprenyl-6-hydroxyphenol <=> 2-Polyprenyl-6-methoxyphenol. 2-Polyprenyl-6-hydroxyphenol + S-Adenosyl-L-methionine <=> 2-Polyprenyl-6-methoxyphenol + S-Adenosyl-L-homocysteine (R08769, EC 2.1.1.222). Catalysed by 2-polyprenyl-6-hydroxyphenyl methylase / 3-demethylubiquinone-9 3-methyltransferase: ubiG (Azoinq_13225).
6. 2-Polyprenyl-6-methoxyphenol <=> 2-Methoxy-6-all-trans-polyprenyl-1,4-benzoquinol. Reaction R12658.
7. 2-Methoxy-6-all-trans-polyprenyl-1,4-benzoquinol <=> 5-Methoxy-2-methyl-3-(all-trans-polyprenyl)benzene-1,4-diol. S-Adenosyl-L-methionine + 2-Methoxy-6-all-trans-polyprenyl-1,4-benzoquinol <=> S-Adenosyl-L-homocysteine + 5-Methoxy-2-methyl-3-(all-trans-polyprenyl)benzene-1,4-diol (R09737, EC 2.1.1.201). Catalysed by demethylmenaquinone methyltransferase / 2-methoxy-6-polyprenyl-1,4-benzoquinol methylase: ubiE (Azoinq_07290).
8. 5-Methoxy-2-methyl-3-(all-trans-polyprenyl)benzene-1,4-diol <=> 3-Demethylubiquinol. 5-Methoxy-2-methyl-3-(all-trans-polyprenyl)benzene-1,4-diol + Reduced acceptor + Oxygen <=> 3-Demethylubiquinol + Acceptor + H2O (R12067, EC 1.14.99.60). Catalysed by 3-demethoxyubiquinol 3-hydroxylase: coq7 (Azoinq_04560).
9. 3-Demethylubiquinol <=> Ubiquinol. S-Adenosyl-L-methionine + 3-Demethylubiquinol <=> S-Adenosyl-L-homocysteine + Ubiquinol (R12657, EC 2.1.1.64). Catalysed by 2-polyprenyl-6-hydroxyphenyl methylase / 3-demethylubiquinone-9 3-methyltransferase: ubiG.

PreQ1 biosynthesis, GTP => 7-Aminomethyl-7-deazaguanine (module M00988, complete in this genome):
1. GTP <=> Formamidopyrimidine nucleoside triphosphate. Reaction R00428 (Azoinq_03100), as in step 1 of module M00126.
2. Formamidopyrimidine nucleoside triphosphate <=> 2,5-Diaminopyrimidine nucleoside triphosphate. Reaction R05046 (Azoinq_03100), as in step 2 of module M00126.
3. 2,5-Diaminopyrimidine nucleoside triphosphate <=> 2,5-Diamino-6-(5'-triphosphoryl-3',4'-trihydroxy-2'-oxopentyl)-amino-4-oxopyrimidine. Reaction R05048 (Azoinq_03100), as in step 3 of module M00126.
4. 2,5-Diamino-6-(5'-triphosphoryl-3',4'-trihydroxy-2'-oxopentyl)-amino-4-oxopyrimidine <=> 7,8-Dihydroneopterin 3'-triphosphate. Reaction R04639 (Azoinq_03100), as in step 4 of module M00126.
5. 7,8-Dihydroneopterin 3'-triphosphate <=> 6-Carboxy-5,6,7,8-tetrahydropterin. 7,8-Dihydroneopterin 3'-triphosphate + H2O <=> 6-Carboxy-5,6,7,8-tetrahydropterin + Acetaldehyde + Triphosphate (R09959, EC 4.1.2.50). Catalysed by 6-pyruvoyltetrahydropterin/6-carboxytetrahydropterin synthase: queD (Azoinq_13360).
6. 6-Carboxy-5,6,7,8-tetrahydropterin <=> 7-Carboxy-7-carbaguanine. 6-Carboxy-5,6,7,8-tetrahydropterin <=> 7-Carboxy-7-carbaguanine + Ammonia (R10002, EC 4.3.99.3). Catalysed by 7-carboxy-7-deazaguanine synthase: queE (Azoinq_08105).
7. 7-Carboxy-7-carbaguanine <=> 7-Cyano-7-carbaguanine. 2 ATP + Ammonia + 7-Carboxy-7-carbaguanine <=> 2 AMP + 2 Diphosphate + 7-Cyano-7-carbaguanine (R09978, EC 6.3.4.20). Catalysed by 7-cyano-7-deazaguanine synthase: queC (Azoinq_08095).
8. 7-Cyano-7-carbaguanine <=> 7-Aminomethyl-7-carbaguanine. 7-Aminomethyl-7-carbaguanine + 2 NADP+ <=> 7-Cyano-7-carbaguanine + 2 NADPH + 2 H+ (R07605, EC 1.7.1.13). Catalysed by 7-cyano-7-deazaguanine reductase: queF (Azoinq_13015).

Shikimate pathway, phosphoenolpyruvate + erythrose-4P => chorismate (module M00022, complete in this genome):
1. Phosphoenolpyruvate + D-Erythrose 4-phosphate <=> 2-Dehydro-3-deoxy-D-arabino-heptonate 7-phosphate. Phosphoenolpyruvate + D-Erythrose 4-phosphate + H2O <=> 2-Dehydro-3-deoxy-D-arabino-heptonate 7-phosphate + Orthophosphate (R01826, EC 2.5.1.54). Catalysed by 3-deoxy-7-phosphoheptulonate synthase: aroG (Azoinq_02920), Azoinq_14670.
2. 2-Dehydro-3-deoxy-D-arabino-heptonate 7-phosphate <=> 3-Dehydroquinate. 2-Dehydro-3-deoxy-D-arabino-heptonate 7-phosphate <=> 3-Dehydroquinate + Orthophosphate (R03083, EC 4.2.3.4). Catalysed by 3-dehydroquinate synthase: aroB (Azoinq_05540).
3. 3-Dehydroquinate <=> 3-Dehydroshikimate. 3-Dehydroquinate <=> 3-Dehydroshikimate + H2O (R03084, EC 4.2.1.10). Catalysed by 3-dehydroquinate dehydratase II: aroQ (Azoinq_08930).
4. 3-Dehydroshikimate <=> Shikimate. Shikimate + NADP+ <=> 3-Dehydroshikimate + NADPH + H+ (R02413, EC 1.1.1.25). Catalysed by shikimate dehydrogenase: aroE (Azoinq_08755).
5. Shikimate <=> Shikimate 3-phosphate. ATP + Shikimate <=> ADP + Shikimate 3-phosphate (R02412, EC 2.7.1.71). Catalysed by shikimate kinase: Azoinq_05545.
6. Shikimate 3-phosphate <=> 5-O-(1-Carboxyvinyl)-3-phosphoshikimate. Phosphoenolpyruvate + Shikimate 3-phosphate <=> Orthophosphate + 5-O-(1-Carboxyvinyl)-3-phosphoshikimate (R03460, EC 2.5.1.19). Catalysed by 3-phosphoshikimate 1-carboxyvinyltransferase: Azoinq_13265.
7. 5-O-(1-Carboxyvinyl)-3-phosphoshikimate <=> Chorismate. 5-O-(1-Carboxyvinyl)-3-phosphoshikimate <=> Chorismate + Orthophosphate (R01714, EC 4.2.3.5). Catalysed by chorismate synthase: aroC (Azoinq_11820).

UDP-MurNAc biosynthesis, Fru-6P => UDP-MurNAc (module M00995, complete in this genome):
1. D-Fructose 6-phosphate <=> D-Glucosamine 6-phosphate. L-Glutamine + D-Fructose 6-phosphate <=> L-Glutamate + D-Glucosamine 6-phosphate (R00768, EC 2.6.1.16). Catalysed by glutamine---fructose-6-phosphate transaminase (isomerizing): glmS (Azoinq_05505).
2. D-Glucosamine 6-phosphate <=> alpha-D-Glucosamine 1-phosphate. alpha-D-Glucosamine 1-phosphate <=> D-Glucosamine 6-phosphate (R02060, EC 5.4.2.10). Catalysed by phosphoglucosamine mutase: glmM (Azoinq_12120).
3. alpha-D-Glucosamine 1-phosphate <=> N-Acetyl-alpha-D-glucosamine 1-phosphate. Acetyl-CoA + alpha-D-Glucosamine 1-phosphate <=> CoA + N-Acetyl-alpha-D-glucosamine 1-phosphate (R05332, EC 2.3.1.157). Catalysed by bifunctional UDP-N-acetylglucosamine pyrophosphorylase / glucosamine-1-phosphate N-acetyltransferase: glmU (Azoinq_05515).
4. N-Acetyl-alpha-D-glucosamine 1-phosphate <=> UDP-N-acetyl-alpha-D-glucosamine. UTP + N-Acetyl-alpha-D-glucosamine 1-phosphate <=> Diphosphate + UDP-N-acetyl-alpha-D-glucosamine (R00416, EC 2.7.7.23). Catalysed by bifunctional UDP-N-acetylglucosamine pyrophosphorylase / glucosamine-1-phosphate N-acetyltransferase: glmU.
5. UDP-N-acetyl-alpha-D-glucosamine <=> UDP-N-acetyl-3-(1-carboxyvinyl)-D-glucosamine. Phosphoenolpyruvate + UDP-N-acetyl-alpha-D-glucosamine <=> UDP-N-acetyl-3-(1-carboxyvinyl)-D-glucosamine + Orthophosphate (R00660, EC 2.5.1.7). Catalysed by UDP-N-acetylglucosamine 1-carboxyvinyltransferase: murA (Azoinq_04320).
6. UDP-N-acetyl-3-(1-carboxyvinyl)-D-glucosamine <=> UDP-N-acetylmuramate. UDP-N-acetylmuramate + NAD+ <=> UDP-N-acetyl-3-(1-carboxyvinyl)-D-glucosamine + NADH + H+ (R03191, EC 1.3.1.98). Catalysed by UDP-N-acetylmuramate dehydrogenase: murB (Azoinq_06790). Alternatively: UDP-N-acetylmuramate + NADP+ <=> UDP-N-acetyl-3-(1-carboxyvinyl)-D-glucosamine + NADPH + H+ (R03192, EC 1.3.1.98). Catalysed by UDP-N-acetylmuramate dehydrogenase: murB.

Tryptophan biosynthesis, chorismate => tryptophan (module M00023, complete in this genome):
1. Chorismate <=> Anthranilate. Chorismate + Ammonia <=> Anthranilate + Pyruvate + H2O (R00985, EC 4.1.3.27). Catalysed by anthranilate synthase component I: Azoinq_04135; anthranilate synthase component II: Azoinq_04130. Alternatively: Chorismate + L-Glutamine <=> Anthranilate + Pyruvate + L-Glutamate (R00986, EC 4.1.3.27). Catalysed by anthranilate synthase component I: Azoinq_04135; anthranilate synthase component II: Azoinq_04130.
2. Anthranilate <=> N-(5-Phospho-D-ribosyl)anthranilate. N-(5-Phospho-D-ribosyl)anthranilate + Diphosphate <=> Anthranilate + 5-Phospho-alpha-D-ribose 1-diphosphate (R01073, EC 2.4.2.18). Catalysed by anthranilate phosphoribosyltransferase: trpD (Azoinq_04125).
3. N-(5-Phospho-D-ribosyl)anthranilate <=> 1-(2-Carboxyphenylamino)-1-deoxy-D-ribulose 5-phosphate (R03509, EC 5.3.1.24). Catalysed by phosphoribosylanthranilate isomerase: Azoinq_11870.
4. 1-(2-Carboxyphenylamino)-1-deoxy-D-ribulose 5-phosphate <=> Indoleglycerol phosphate. 1-(2-Carboxyphenylamino)-1-deoxy-D-ribulose 5-phosphate <=> Indoleglycerol phosphate + CO2 + H2O (R03508, EC 4.1.1.48). Catalysed by indole-3-glycerol phosphate synthase: trpC (Azoinq_04120).
5. Indoleglycerol phosphate <=> L-Tryptophan. L-Serine + Indoleglycerol phosphate <=> L-Tryptophan + D-Glyceraldehyde 3-phosphate + H2O (R02722, EC 4.2.1.20). Catalysed by tryptophan synthase alpha chain: Azoinq_11880; tryptophan synthase beta chain: trpB (Azoinq_11875); tryptophan synthase beta chain: Azoinq_09175.

Glyoxylate cycle (module M00012, complete in this genome):
1. Acetyl-CoA + Oxaloacetate <=> Citrate. Reaction R00351 (gltA), as in step 1 of module M00009.
2. Citrate <=> cis-Aconitate. Reaction R01325 (acnB), as in step 2 of module M00009.
3. cis-Aconitate <=> Isocitrate. Reaction R01900 (acnB), as in step 2 of module M00009.
4. Isocitrate <=> Glyoxylate. Isocitrate <=> Succinate + Glyoxylate (R00479, EC 4.1.3.1). Catalysed by isocitrate/methylisocitrate lyase: aceA (Azoinq_03285).
5. Acetyl-CoA + Glyoxylate <=> (S)-Malate. (S)-Malate + CoA <=> Acetyl-CoA + H2O + Glyoxylate (R00472, EC 2.3.3.9). Catalysed by malate synthase: Azoinq_03315.
6. (S)-Malate <=> Oxaloacetate. Reaction R00342 (Azoinq_13515), as in step 10 of module M00009.

Threonine biosynthesis, aspartate => homoserine => threonine (module M00018, complete in this genome):
1. L-Aspartate <=> 4-Phospho-L-aspartate. Reaction R00480 (Azoinq_13345), as in step 1 of module M00016.
2. 4-Phospho-L-aspartate <=> L-Aspartate 4-semialdehyde. Reaction R02291 (asd), as in step 2 of module M00016.
3. L-Aspartate 4-semialdehyde <=> L-Homoserine. L-Homoserine + NAD+ <=> L-Aspartate 4-semialdehyde + NADH + H+ (R01773, EC 1.1.1.3). Catalysed by homoserine dehydrogenase: Azoinq_01790. Alternatively: L-Homoserine + NADP+ <=> L-Aspartate 4-semialdehyde + NADPH + H+ (R01775, EC 1.1.1.3). Catalysed by homoserine dehydrogenase: Azoinq_01790.
4. L-Homoserine <=> O-Phospho-L-homoserine. ATP + L-Homoserine <=> ADP + O-Phospho-L-homoserine (R01771, EC 2.7.1.39). Catalysed by phosphoserine / homoserine phosphotransferase: thrH (Azoinq_06575); homoserine kinase type II: Azoinq_08845.
5. O-Phospho-L-homoserine <=> L-Threonine. O-Phospho-L-homoserine + H2O <=> L-Threonine + Orthophosphate (R01466, EC 4.2.3.1). Catalysed by threonine synthase: Azoinq_01785.

Pyrimidine deoxyribonucleotide biosynthesis, UDP => dTTP (module M00938, complete in this genome):
1. UDP <=> dUDP. Reaction R02018 (Azoinq_01595, Azoinq_08300, Azoinq_08295), as in step 7 of module M00053.
2. dUDP <=> dUTP. Reaction R02331 (ndk), as in step 8 of module M00053.
3. dUTP <=> dUMP. dUTP + H2O <=> dUMP + Diphosphate (R02100, EC 3.6.1.23). Catalysed by dUTP diphosphatase: dut (Azoinq_10460).
4. dUMP <=> dTMP. dUMP + 5,10-Methylenetetrahydrofolate <=> Dihydrofolate + dTMP (R02101, EC 2.1.1.45). Catalysed by thymidylate synthase: Azoinq_04885, Azoinq_07120.
5. dTMP <=> dTDP. ATP + dTMP <=> ADP + dTDP (R02094, EC 2.7.4.9). Catalysed by dTMP kinase: Azoinq_14225.
6. dTDP <=> dTTP. ATP + dTDP <=> ADP + dTTP (R02093, EC 2.7.4.6). Catalysed by nucleoside-diphosphate kinase: ndk.

Adenine ribonucleotide degradation, AMP => Urate (module M00958, complete in this genome):
1. AMP <=> IMP. Reaction R00181.
2. IMP <=> Inosine. IMP + H2O <=> Inosine + Orthophosphate (R01126, EC 3.1.3.5). Catalysed by 5'-nucleotidase: Azoinq_10885; 5'/3'-nucleotidase: surE (Azoinq_12495).
3. From the substrate of step 1: AMP <=> Adenosine. AMP + H2O <=> Adenosine + Orthophosphate (R00183, EC 3.1.3.5). Catalysed by 5'-nucleotidase: Azoinq_10885; 5'/3'-nucleotidase: surE.
4. Adenosine <=> Inosine. Adenosine + H2O <=> Inosine + Ammonia (R01560, EC 3.5.4.4). Catalysed by purine-nucleoside/S-methyl-5'-thioadenosine phosphorylase / adenosine deaminase: pgeF (Azoinq_01055).
5. Inosine <=> Hypoxanthine. Inosine + Orthophosphate <=> Hypoxanthine + alpha-D-Ribose 1-phosphate (R01863, EC 2.4.2.1). Catalysed by purine-nucleoside/S-methyl-5'-thioadenosine phosphorylase / adenosine deaminase: pgeF; purine/pyrimidine-nucleoside phosphorylase: Azoinq_11590.
6. Hypoxanthine <=> Xanthine. Hypoxanthine + NAD+ + H2O <=> Xanthine + NADH + H+ (R01768, EC 1.17.1.4). Catalysed by xanthine dehydrogenase small subunit: xdhA (Azoinq_13060); xanthine dehydrogenase large subunit: xdhB (Azoinq_13055).
7. Xanthine <=> Urate. Xanthine + NAD+ + H2O <=> Urate + NADH + H+ (R02103, EC 1.17.1.4). Catalysed by xanthine dehydrogenase small subunit: xdhA; xanthine dehydrogenase large subunit: xdhB.

Ornithine biosynthesis, glutamate => ornithine (module M00028, complete in this genome):
1. L-Glutamate <=> N-Acetyl-L-glutamate. Acetyl-CoA + L-Glutamate <=> CoA + N-Acetyl-L-glutamate (R00259, EC 2.3.1.1). Catalysed by glutamate N-acetyltransferase / amino-acid N-acetyltransferase: argJ (Azoinq_04170); amino-acid N-acetyltransferase: argA (Azoinq_03700).
2. N-Acetyl-L-glutamate <=> N-Acetyl-L-glutamate 5-phosphate. ATP + N-Acetyl-L-glutamate <=> ADP + N-Acetyl-L-glutamate 5-phosphate (R02649, EC 2.7.2.8). Catalysed by acetylglutamate kinase: argB (Azoinq_04655).
3. N-Acetyl-L-glutamate 5-phosphate <=> N-Acetyl-L-glutamate 5-semialdehyde. N-Acetyl-L-glutamate 5-semialdehyde + Orthophosphate + NADP+ <=> N-Acetyl-L-glutamate 5-phosphate + NADPH + H+ (R03443, EC 1.2.1.38). Catalysed by N-acetyl-gamma-glutamyl-phosphate reductase: argC (Azoinq_06750).
4. N-Acetyl-L-glutamate 5-semialdehyde <=> N-Acetylornithine. N-Acetylornithine + 2-Oxoglutarate <=> N-Acetyl-L-glutamate 5-semialdehyde + L-Glutamate (R02283, EC 2.6.1.11). Catalysed by acetylornithine/N-succinyldiaminopimelate aminotransferase: Azoinq_03360, Azoinq_11570.
5. N-Acetylornithine <=> L-Ornithine. N-Acetylornithine + L-Glutamate <=> L-Ornithine + N-Acetyl-L-glutamate (R02282, EC 2.3.1.35). Catalysed by glutamate N-acetyltransferase / amino-acid N-acetyltransferase: argJ.

Guanine ribonucleotide biosynthesis, IMP => GDP,GTP (module M00050, complete in this genome):
1. IMP <=> Xanthosine 5'-phosphate. IMP + NAD+ + H2O <=> Xanthosine 5'-phosphate + NADH + H+ (R01130, EC 1.1.1.205). Catalysed by IMP dehydrogenase: guaB (Azoinq_00095).
2. Xanthosine 5'-phosphate <=> GMP. ATP + Xanthosine 5'-phosphate + Ammonia <=> AMP + Diphosphate + GMP (R01230, EC 6.3.5.2). Catalysed by GMP synthase (glutamine-hydrolysing): guaA (Azoinq_00090). Alternatively: ATP + Xanthosine 5'-phosphate + L-Glutamine + H2O <=> AMP + Diphosphate + GMP + L-Glutamate (R01231, EC 6.3.5.2). Catalysed by GMP synthase (glutamine-hydrolysing): guaA.
3. GMP <=> GDP. ATP + GMP <=> ADP + GDP (R00332, EC 2.7.4.8). Catalysed by guanylate kinase: gmk (Azoinq_07880).
4. GDP <=> GTP. ATP + GDP <=> ADP + GTP (R00330, EC 2.7.4.6). Catalysed by nucleoside-diphosphate kinase: ndk.

Pyrimidine ribonucleotide biosynthesis, UMP => UDP/UTP,CDP/CTP (module M00052, complete in this genome):
1. UMP <=> UDP. ATP + UMP <=> ADP + UDP (R00158, EC 2.7.4.22). Catalysed by uridylate kinase: Azoinq_00205.
2. UDP <=> UTP. ATP + UDP <=> ADP + UTP (R00156, EC 2.7.4.6). Catalysed by nucleoside-diphosphate kinase: ndk.
3. UTP <=> CTP. ATP + UTP + Ammonia <=> ADP + Orthophosphate + CTP (R00571, EC 6.3.4.2). Catalysed by CTP synthase: Azoinq_01215. Alternatively: ATP + UTP + L-Glutamine + H2O <=> ADP + Orthophosphate + CTP + L-Glutamate (R00573, EC 6.3.4.2). Catalysed by CTP synthase: Azoinq_01215.
4. CTP <=> CDP. ATP + CDP <=> ADP + CTP (R00570, EC 2.7.4.6). Catalysed by nucleoside-diphosphate kinase: ndk.

ADP-LDmanHep biosynthesis, sedoheptulose-7P => ADP-LDmanHep (module M00064, complete in this genome):
1. Sedoheptulose 7-phosphate <=> D-glycero-beta-D-manno-Heptose 7-phosphate (R05645, EC 5.3.1.28). Catalysed by D-sedoheptulose 7-phosphate isomerase: Azoinq_04310, gmhA (Azoinq_08580).
2. D-glycero-beta-D-manno-Heptose 7-phosphate <=> D-glycero-beta-D-manno-Heptose 1,7-bisphosphate. ATP + D-glycero-beta-D-manno-Heptose 7-phosphate <=> ADP + D-glycero-beta-D-manno-Heptose 1,7-bisphosphate (R05646, EC 2.7.1.167). Catalysed by D-glycero-beta-D-manno-heptose-7-phosphate kinase: rfaE1 (Azoinq_13295).
3. D-glycero-beta-D-manno-Heptose 1,7-bisphosphate <=> D-glycero-beta-D-manno-Heptose 1-phosphate. D-glycero-beta-D-manno-Heptose 1,7-bisphosphate + H2O <=> D-glycero-beta-D-manno-Heptose 1-phosphate + Orthophosphate (R05647, EC 3.1.3.82). Catalysed by D-glycero-D-manno-heptose 1,7-bisphosphate phosphatase: gmhB (Azoinq_05000).
4. D-glycero-beta-D-manno-Heptose 1-phosphate <=> ADP-D-glycero-beta-D-manno-heptose. ATP + D-glycero-beta-D-manno-Heptose 1-phosphate <=> Diphosphate + ADP-D-glycero-beta-D-manno-heptose (R05644, EC 2.7.7.70). Catalysed by D-glycero-beta-D-manno-heptose 1-phosphate adenylyltransferase: rfaE2 (Azoinq_03565).
5. ADP-D-glycero-beta-D-manno-heptose <=> ADP-L-glycero-beta-D-manno-heptose (R05176, EC 5.1.3.20). Catalysed by ADP-L-glycero-D-manno-heptose 6-epimerase: rfaD (Azoinq_08585), rfaD (Azoinq_13300).

NAD biosynthesis, aspartate => quinolinate => NAD (module M00115, complete in this genome):
1. L-Aspartate <=> Iminoaspartate. L-Aspartate + Oxygen <=> Iminoaspartate + Hydrogen peroxide (R00481, EC 1.4.3.16). Catalysed by L-aspartate oxidase: nadB (Azoinq_14380).
2. Iminoaspartate <=> Quinolinate. Quinolinate + 2 H2O + Orthophosphate <=> Iminoaspartate + Glycerone phosphate (R04292, EC 2.5.1.72). Catalysed by quinolinate synthase: nadA (Azoinq_09135).
3. Quinolinate <=> Nicotinate D-ribonucleotide. Nicotinate D-ribonucleotide + Diphosphate + CO2 <=> Quinolinate + 5-Phospho-alpha-D-ribose 1-diphosphate (R03348, EC 2.4.2.19). Catalysed by nicotinate-nucleotide pyrophosphorylase (carboxylating): Azoinq_01775.
4. Nicotinate D-ribonucleotide <=> Deamino-NAD+. ATP + Nicotinate D-ribonucleotide <=> Diphosphate + Deamino-NAD+ (R03005, EC 2.7.7.18). Catalysed by nicotinate-nucleotide adenylyltransferase: nadD (Azoinq_08830).
5. Deamino-NAD+ <=> NAD+. ATP + Deamino-NAD+ + Ammonia <=> AMP + Diphosphate + NAD+ (R00189, EC 6.3.1.5). Catalysed by NAD+ synthase: Azoinq_10820.

Coenzyme A biosynthesis, pantothenate => CoA (module M00120, complete in this genome):
1. Pantothenate <=> D-4'-Phosphopantothenate. ATP + Pantothenate <=> ADP + D-4'-Phosphopantothenate (R03018, EC 2.7.1.33). Catalysed by type III pantothenate kinase: Azoinq_09170.
2. D-4'-Phosphopantothenate <=> (R)-4'-Phosphopantothenoyl-L-cysteine. CTP + D-4'-Phosphopantothenate + L-Cysteine <=> CMP + Diphosphate + (R)-4'-Phosphopantothenoyl-L-cysteine (R04231, EC 6.3.2.5). Catalysed by phosphopantothenoylcysteine decarboxylase / phosphopantothenate---cysteine ligase: coaBC (Azoinq_10465).
3. (R)-4'-Phosphopantothenoyl-L-cysteine <=> Pantetheine 4'-phosphate. (R)-4'-Phosphopantothenoyl-L-cysteine <=> Pantetheine 4'-phosphate + CO2 (R03269, EC 4.1.1.36). Catalysed by phosphopantothenoylcysteine decarboxylase / phosphopantothenate---cysteine ligase: coaBC.
4. Pantetheine 4'-phosphate <=> Dephospho-CoA. ATP + Pantetheine 4'-phosphate <=> Diphosphate + Dephospho-CoA (R03035, EC 2.7.7.3). Catalysed by pantetheine-phosphate adenylyltransferase: coaD (Azoinq_09045).
5. Dephospho-CoA <=> CoA. ATP + Dephospho-CoA <=> ADP + CoA (R00130, EC 2.7.1.24). Catalysed by dephospho-CoA kinase: Azoinq_09185.

Biotin biosynthesis, pimeloyl-ACP/CoA => biotin (module M00123, complete in this genome):
1. Pimeloyl-[acyl-carrier protein] <=> 8-Amino-7-oxononanoate. Pimeloyl-[acyl-carrier protein] + L-Alanine <=> 8-Amino-7-oxononanoate + Acyl-carrier protein + CO2 (R10124, EC 2.3.1.47). Catalysed by 8-amino-7-oxononanoate synthase: bioF (Azoinq_01655).
2. New starting compound: Pimeloyl-CoA <=> 8-Amino-7-oxononanoate. Pimeloyl-CoA + L-Alanine <=> 8-Amino-7-oxononanoate + CoA + CO2 (R03210, EC 2.3.1.47). Catalysed by 8-amino-7-oxononanoate synthase: bioF.
3. 8-Amino-7-oxononanoate <=> 7,8-Diaminononanoate. S-Adenosyl-L-methionine + 8-Amino-7-oxononanoate <=> S-Adenosyl-4-methylthio-2-oxobutanoate + 7,8-Diaminononanoate (R03231, EC 2.6.1.62). Catalysed by adenosylmethionine---8-amino-7-oxononanoate aminotransferase: Azoinq_01650.
4. 7,8-Diaminononanoate <=> Dethiobiotin. ATP + 7,8-Diaminononanoate + CO2 <=> ADP + Orthophosphate + Dethiobiotin (R03182, EC 6.3.3.3). Catalysed by dethiobiotin synthetase: bioD (Azoinq_01670).
5. Dethiobiotin <=> Biotin. Dethiobiotin + Sulfur donor + 2 S-Adenosyl-L-methionine + 2 e- + 2 H+ <=> Biotin + 2 L-Methionine + 2 5'-Deoxyadenosine (R01078, EC 2.8.1.6). Catalysed by biotin synthase: bioB (Azoinq_04685).

Molybdenum cofactor biosynthesis, GTP => molybdenum cofactor (module M00880, complete in this genome):
1. GTP <=> (8S)-3',8-Cyclo-7,8-dihydroguanosine 5'-triphosphate. GTP + S-Adenosyl-L-methionine + Reduced acceptor <=> (8S)-3',8-Cyclo-7,8-dihydroguanosine 5'-triphosphate + 5'-Deoxyadenosine + L-Methionine + Acceptor (R09394, EC 4.1.99.22). Catalysed by GTP 3',8-cyclase: moaA (Azoinq_09850), moaA (Azoinq_14515).
2. (8S)-3',8-Cyclo-7,8-dihydroguanosine 5'-triphosphate <=> Precursor Z. (8S)-3',8-Cyclo-7,8-dihydroguanosine 5'-triphosphate + H2O <=> Precursor Z + Diphosphate (R11372, EC 4.6.1.17). Catalysed by cyclic pyranopterin monophosphate synthase: moaC (Azoinq_03260).
3. Precursor Z <=> Molybdopterin. Precursor Z + 2 Thiocarboxy-[sulfur-carrier protein] <=> Molybdopterin + 2 Sulfur-carrier protein (R09395, EC 2.8.1.12). Catalysed by molybdopterin synthase catalytic subunit: moaE (Azoinq_09910).
4. Molybdopterin <=> Adenylated molybdopterin. ATP + Molybdopterin <=> Diphosphate + Adenylated molybdopterin (R09726, EC 2.7.7.75). Catalysed by molybdopterin adenylyltransferase: mog (Azoinq_04875).
5. Adenylated molybdopterin <=> Molybdoenzyme molybdenum cofactor. Adenylated molybdopterin + Molybdate <=> Molybdoenzyme molybdenum cofactor + AMP + H2O (R09735, EC 2.10.1.1). Catalysed by molybdopterin molybdotransferase: Azoinq_09900.

Adenine ribonucleotide biosynthesis, IMP => ADP,ATP (module M00049, complete in this genome):
1. IMP <=> N6-(1,2-Dicarboxyethyl)-AMP. GTP + IMP + L-Aspartate <=> GDP + Orthophosphate + N6-(1,2-Dicarboxyethyl)-AMP (R01135, EC 6.3.4.4). Catalysed by adenylosuccinate synthase: Azoinq_12915.
2. N6-(1,2-Dicarboxyethyl)-AMP <=> AMP. N6-(1,2-Dicarboxyethyl)-AMP <=> Fumarate + AMP (R01083, EC 4.3.2.2). Catalysed by adenylosuccinate lyase: purB.
3. AMP <=> ADP. ATP + AMP <=> 2 ADP (R00127, EC 2.7.4.3). Catalysed by adenylate kinase: adk (Azoinq_11525).
4. ADP <=> ATP. ATP + NDP <=> ADP + Nucleoside triphosphate (R00331, EC 2.7.4.6). Catalysed by nucleoside-diphosphate kinase: ndk.

CMP-KDO biosynthesis, ribulose-5P => CMP-KDO (module M00063, complete in this genome):
1. D-Ribulose 5-phosphate <=> D-Arabinose 5-phosphate. D-Arabinose 5-phosphate <=> D-Ribulose 5-phosphate (R01530, EC 5.3.1.13). Catalysed by arabinose-5-phosphate isomerase: Azoinq_04430.
2. D-Arabinose 5-phosphate <=> 3-Deoxy-D-manno-octulosonate 8-phosphate. 3-Deoxy-D-manno-octulosonate 8-phosphate + Orthophosphate <=> Phosphoenolpyruvate + D-Arabinose 5-phosphate + H2O (R03254, EC 2.5.1.55). Catalysed by 2-dehydro-3-deoxyphosphooctonate aldolase (KDO 8-P synthase): kdsA (Azoinq_01210).
3. 3-Deoxy-D-manno-octulosonate 8-phosphate <=> 3-Deoxy-D-manno-octulosonate. 3-Deoxy-D-manno-octulosonate 8-phosphate + H2O <=> 3-Deoxy-D-manno-octulosonate + Orthophosphate (R03350, EC 3.1.3.45). Catalysed by 3-deoxy-D-manno-octulosonate 8-phosphate phosphatase (KDO 8-P phosphatase): Azoinq_04435.
4. 3-Deoxy-D-manno-octulosonate <=> CMP-3-deoxy-D-manno-octulosonate. CTP + 3-Deoxy-D-manno-octulosonate <=> Diphosphate + CMP-3-deoxy-D-manno-octulosonate (R03351, EC 2.7.7.38). Catalysed by 3-deoxy-manno-octulosonate cytidylyltransferase (CMP-KDO synthetase): kdsB (Azoinq_11520).

Glycine cleavage system (module M00621, complete in this genome):
1. Glycine + Lipoylprotein <=> [Protein]-S8-aminomethyldihydrolipoyllysine + CO2 (R03425, EC 1.4.4.2). Catalysed by glycine cleavage system P protein (glycine dehydrogenase): gcvP (Azoinq_00575).
2. [Protein]-S8-aminomethyldihydrolipoyllysine + Tetrahydrofolate <=> Dihydrolipoylprotein + 5,10-Methylenetetrahydrofolate + Ammonia (R04125, EC 2.1.2.10). Catalysed by glycine cleavage system T protein (aminomethyltransferase): gcvT (Azoinq_00565).
3. Dihydrolipoylprotein <=> Lipoylprotein. Dihydrolipoylprotein + NAD+ <=> Lipoylprotein + NADH + H+ (R03815, EC 1.8.1.4). Catalysed by dihydrolipoyl dehydrogenase: lpdA.
4. From the substrate of step 2: Glycine + Tetrahydrofolate <=> Ammonia + 5,10-Methylenetetrahydrofolate. Glycine + Tetrahydrofolate + NAD+ <=> 5,10-Methylenetetrahydrofolate + Ammonia + CO2 + NADH + H+ (R01221, EC 1.4.1.27). Catalysed by glycine cleavage system P protein (glycine dehydrogenase): gcvP; dihydrolipoyl dehydrogenase: lpdA; glycine cleavage system T protein (aminomethyltransferase): gcvT; glycine cleavage system H protein: gcvH (Azoinq_00570).

Leucine biosynthesis, 2-oxoisovalerate => 2-oxoisocaproate (module M00432, complete in this genome):
1. 3-Methyl-2-oxobutanoic acid + Acetyl-CoA <=> alpha-Isopropylmalate. alpha-Isopropylmalate + CoA <=> Acetyl-CoA + 3-Methyl-2-oxobutanoic acid + H2O (R01213, EC 2.3.3.13). Catalysed by 2-isopropylmalate synthase: Azoinq_03140, leuA (Azoinq_13370).
